One subsystem of SRR9220802.asm1 (Gibbons-Lab/2021_microbiome_course_data), a genome-scale metabolic model of an organism or community that the file does not name: 28 reactions and 31 genes.
The model file names no subsystems; reactions are grouped by the subsystem or pathway that their identifiers have in BiGG, VMH, KEGG or MetaCyc, so a group may be only a fragment of its pathway.

- L-Aspartate + GTP + IMP -> N6-(1,2-Dicarboxyethyl)-AMP + GDP + 2 H+ + Phosphate in the cytosol. Adenylosuccinate synthase (EC 6.3.4.4), encoded by k141_26_115. Rhea 15753, 15754; KEGG R01135; MetaNetX MNXR95495.
- N6-(1,2-Dicarboxyethyl)-AMP <-> AMP + Fumarate in the cytosol. Adenylsuccinate lyase (EC 4.3.2.2), encoded by k141_12_37 or k141_16_446. Rhea 16853, 16854; KEGG R01083; MetaNetX MNXR95493.
- (S)-2-[5-Amino-1-(5-phospho-D-ribosyl)imidazole-4-carboxamido]succinate <-> 5-Amino-1-(5-Phospho-D-ribosyl)imidazole-4-carboxamide + Fumarate in the cytosol. Adenylosuccinate lyase (EC 4.3.2.2), encoded by k141_12_37 or k141_16_446. Rhea 23920, 23921; KEGG R04559; MetaNetX MNXR108966.
- 10-Formyltetrahydrofolate + 5-Amino-1-(5-Phospho-D-ribosyl)imidazole-4-carboxamide <-> 5-Formamido-1-(5-phospho-D-ribosyl)imidazole-4-carboxamide + 5,6,7,8-Tetrahydrofolate in the cytosol. Phosphoribosylaminoimidazolecarboxamide formyltransferase (EC 2.1.2.3), encoded by k141_16_102. Rhea 22192, 22193; KEGG R04560; MetaNetX MNXR95639.
- H2O + IMP <-> 5-Formamido-1-(5-phospho-D-ribosyl)imidazole-4-carboxamide in the cytosol. IMP cyclohydrolase (EC 2.1.2.3, 3.5.4.10), encoded by k141_16_102. Rhea 18445, 18446; KEGG R01127; MetaNetX MNXR100783.
- 10-Formyltetrahydrofolate + N1-(5-Phospho-D-ribosyl)glycinamide <-> N2-Formyl-N1-(5-phospho-D-ribosyl)glycinamide + H+ + 5,6,7,8-Tetrahydrofolate in the cytosol. Phosphoribosylglycinamide formyltransferase (EC 2.1.2.2), encoded by k141_16_477 or k141_16_483 or k141_16_484. Rhea 15053, 15054; KEGG R04325; MetaNetX MNXR99623.
- ATP + N2-Formyl-N1-(5-phospho-D-ribosyl)glycinamide + L-Glutamine + H2O -> ADP + 2-(Formamido)-N1-(5-phospho-D-ribosyl)acetamidine + L-Glutamate + 2 H+ + Phosphate in the cytosol. Phosphoribosylformylglycinamidine synthase (EC 6.3.5.3), encoded by k141_16_479. Rhea 17129, 17130; MetaNetX MNXR138721.
- ATP + 2-(Formamido)-N1-(5-phospho-D-ribosyl)acetamidine -> ADP + 5-amino-1-(5-phospho-D-ribosyl)imidazole + H+ + Phosphate in the cytosol. Phosphoribosylaminoimidazole synthase (EC 6.3.3.1), encoded by k141_16_483 or k141_16_484. Rhea 23032, 23033; MetaNetX MNXR138720.
- 5-amino-1-(5-phospho-D-ribosyl)imidazole + ATP + Bicarbonate -> 5-phosphoribosyl-5-carboxyaminoimidazole + ADP + H+ + Phosphate in the cytosol. Phosphoribosylaminoimidazole carboxylase (EC 6.3.4.18), encoded by k141_16_493 or k141_16_494. Rhea 19317, 19318; MetaNetX MNXR95644.
- 5-amino-1-(5-phospho-D-ribosyl)imidazole-4-carboxylate <-> 5-phosphoribosyl-5-carboxyaminoimidazole in the cytosol. Phosphoribosylaminoimidazole carboxylase (mutase rxn) (EC 5.4.99.18), encoded by k141_16_494. Rhea 13193, 13194; KEGG R07405; MetaNetX MNXR95645.
- (S)-Dihydroorotate + Fumarate -> Orotate + Succinate in the cytosol. Fumarate dependent DHORD (EC 1.3.98.1), encoded by k141_4_37. Rhea 30059, 30060; KEGG R01867; MetaNetX MNXR97425.
- Orotidine 5'-phosphate + Diphosphate <-> Orotate + 5-Phospho-alpha-D-ribose 1-diphosphate in the cytosol. Orotate phosphoribosyltransferase (EC 2.4.2.10), encoded by k141_16_197. Rhea 10380, 10381; KEGG R01870; MetaNetX MNXR102231.
- L-Glutamine + H2O + 5-Phospho-alpha-D-ribose 1-diphosphate -> L-Glutamate + Diphosphate + 5-Phospho-beta-D-ribosylamine in the cytosol. Glutamine phosphoribosyldiphosphate amidotransferase (EC 2.4.2.14), encoded by k141_16_482. Rhea 14905, 14906; KEGG R01072; MetaNetX MNXR100287.
- ATP + Glycine + 5-Phospho-beta-D-ribosylamine <-> ADP + N1-(5-Phospho-D-ribosyl)glycinamide + H+ + Phosphate in the cytosol. Phosphoribosylglycinamide synthase (EC 6.3.4.13), encoded by k141_16_483 or k141_16_484. KEGG R04144; MetaNetX MNXR103139.
- ATP + Formate + N1-(5-Phospho-D-ribosyl)glycinamide -> ADP + N2-Formyl-N1-(5-phospho-D-ribosyl)glycinamide + H+ + Phosphate in the cytosol. GAR transformylase-T (EC 2.1.2.-), encoded by k141_16_477. Rhea 24829, 24830; KEGG R06974; MetaNetX MNXR100042.
- L-Aspartate + Carbamoyl phosphate -> N-Carbamoyl-L-aspartate + H+ + Phosphate in the cytosol. Aspartate carbamoyltransferase (EC 2.1.3.2), encoded by k141_16_203 or k141_16_466. Rhea 20013, 20014; KEGG R01397; MetaNetX MNXR96080.
- (S)-Dihydroorotate + H2O <-> N-Carbamoyl-L-aspartate + H+ in the cytosol. Dihydroorotase (EC 3.5.2.3), encoded by k141_16_201 or k141_16_203. Rhea 24296, 24297; KEGG R01993; MetaNetX MNXR97428.
- ATP + L-Glutamine + H2O + UTP -> ADP + CTP + L-Glutamate + 2 H+ + Phosphate in the cytosol. CTP synthase (glutamine) (EC 6.3.4.2), encoded by k141_16_260. Rhea 26426, 26427; KEGG R00573; MetaNetX MNXR96945.
- (S)-Dihydroorotate + Ubiquinone-8 -> Orotate + Ubiquinol-8 in the cytosol. Dihydoorotic acid dehydrogenase (quinone8), encoded by k141_16_198 or k141_4_37. Rhea 28687, 28688; MetaNetX MNXR97418.
- (S)-Dihydroorotate + Menaquinone 8 -> Menaquinol 8 + Orotate in the cytosol. Dihydroorotic acid (menaquinone-8), encoded by k141_16_198 or k141_4_37 or (k141_16_198 and k141_16_199). Rhea 29199, 29200; MetaNetX MNXR97421.
- (S)-Dihydroorotate + O2 -> Hydrogen peroxide + Orotate in the cytosol. Dihydoorotic acid dehydrogenase  irreversible (EC 1.3.99.11), encoded by k141_16_198. Rhea 15441, 15442; MetaNetX MNXR97426.
- H2O + IMP + Nicotinamide adenine dinucleotide -> H+ + Nicotinamide adenine dinucleotide - reduced + Xanthosine 5'-phosphate in the cytosol. IMP dehydrogenase (EC 1.1.1.205), encoded by k141_10_26 or k141_16_180 or (k141_10_26 and k141_16_180). Rhea 11708, 11709; KEGG R01130; MetaNetX MNXR100830.
- ATP + Ammonium + Xanthosine 5'-phosphate -> AMP + GMP + 2 H+ + Diphosphate in the cytosol. GMP synthase (EC 6.3.5.2), encoded by k141_10_265 or k141_16_284. Rhea 18301, 18302; KEGG R01230; MetaNetX MNXR100383.
- DATP + GMP <-> DADP + GDP in the cytosol. Guanylate kinase  GMPdATP (EC 2.7.4.8), encoded by k141_16_464. MetaNetX MNXR100145.
- ATP + L-Glutamine + H2O + Xanthosine 5'-phosphate -> AMP + L-Glutamate + GMP + 2 H+ + Diphosphate in the cytosol. GMP synthase (EC 6.3.5.2), encoded by k141_10_265 or k141_16_284. Rhea 11680, 11681; KEGG R01231; MetaNetX MNXR100384.
- H+ + Orotidine 5'-phosphate -> CO2 + UMP in the cytosol. Orotidine-5'-phosphate decarboxylase (EC 4.1.1.23), encoded by k141_16_197 or k141_16_200 or k141_16_465. Rhea 11596, 11597; KEGG R00965; MetaNetX MNXR102190.
- 5-amino-1-(5-phospho-D-ribosyl)imidazole-4-carboxylate + L-Aspartate + ATP -> (S)-2-[5-Amino-1-(5-phospho-D-ribosyl)imidazole-4-carboxamido]succinate + ADP + H+ + Phosphate in the cytosol. Phosphoribosylaminoimidazolesuccinocarboxamide synthase (EC 6.3.2.6), encoded by k141_16_478. Rhea 22628, 22629; KEGG R04591; MetaNetX MNXR108987.
- Alpha-D-Ribose 5-phosphate + Uracil <-> H2O + Pseudouridine 5 phosphate in the cytosol. YUMP synthetase, encoded by k141_10_124 or k141_10_4 or k141_16_105 or k141_21_114 or (k141_16_105 and k141_21_114). MetaNetX MNXR103310.

Subsystem: Purine and Pyrimidine Biosynthesis